AGORA2 Salmonella enterica subsp enterica serovar Agona str 35 H 08: Vitamin B12 metabolism
Organism: Salmonella enterica subsp enterica serovar Agona str 35 H 08
36 reactions and 30 genes.

- ATP + Cobinamide + H+ <=> Adenosyl cobinamide + triphosphate(5-) in the cytosol. Cobinamide adenyltransferase (EC 2.5.1.17), encoded by SA35_RS24155.
- Adenosyl cobinamide + ATP => Adenosyl cobinamide phosphate + ADP + H+ in the cytosol. Adenosyl cobinamide kinase (EC 2.7.1.156), encoded by SA35_RS18010 or (WP_000951827.1 or SA35_RS09585).
- Adenosyl cobinamide phosphate + GTP + H+ => Adenosine-GDP-cobinamide + Diphosphate in the cytosol. Adenosyl cobinamide phosphate guanyltransferase (EC 2.7.1.156), encoded by 1265669.3.2492_35.peg.
- Adenosine-GDP-cobinamide + N1-(alpha-D-ribosyl)-5,6-dimethylbenzimidazole => Adenosylcobalamin + GMP + H+ in the cytosol. Adenosylcobalamin 5-phosphate synthase (EC 3.1.3.73), encoded by 1265669.3.2491_37.peg.
- Adenosyl cobinamide + GTP => Adenosyl cobinamide phosphate + GDP + H+ in the cytosol. Adenosyl cobinamide kinase (GTP) (EC 2.7.1.156), encoded by SA35_RS18010 or (SA35_RS09585 or WP_000951827.1).
- 2 Cob(I)alamin + H+ + NAD+ <=> 2 Cob(II)alamin + NADH in the cytosol. NADH cobIIalamin oxidoreductase (EC 1.16.1.4), encoded by SA35_RS18185.
- S-Adenosyl-L-methionine + cobalt-precorrin 3 => S-Adenosyl-L-homocysteine + cobalt-precorrin 4 in the cytosol. precorrin-3B C17-methyltransferase (EC 2.1.1.131), encoded by 1265669.3.2501_9.peg or 1265669.3.2502_9.peg.
- S-Adenosyl-L-methionine + Precorrin 1 <=> S-Adenosyl-L-homocysteine + dihydrosirohydrochlorin in the cytosol. S adenosyl L methionine precorrin 1 C methyltransferase, encoded by SA35_RS21225.
- S-Adenosyl-L-methionine + Uroporphyrinogen III <=> S-Adenosyl-L-homocysteine + H+ + Precorrin 1 in the cytosol. S adenosyl L methionine uroporphyrinogen III C methyltransferase, encoded by SA35_RS21225.
- S-Adenosyl-L-methionine + dihydrosirohydrochlorin => S-Adenosyl-L-homocysteine + H+ + Precorrin 3 A in the cytosol. precorrin-2 C20-methyltransferase (EC 2.1.1.130), encoded by 1265669.3.2498.peg.
- dihydrosirohydrochlorin + NAD+ => H+ + NADH + sirohydrochlorin in the cytosol. sirohydrochlorin dehydrogenase (NAD) (EC 1.3.1.76, 2.1.1.107), encoded by 1265669.3.3206_1.peg or 1265669.3.3206_1.peg.
- Co2+ + sirohydrochlorin => cobalt-precorrin 2 + H+ in the cytosol. sirohydrochlorin cobaltochelatase, irreversible (EC 4.99.1.3), encoded by 1265669.3.2499_3.peg.
- Fe2+ + sirohydrochlorin => 3 H+ + Siroheme in the cytosol. sirohydrochlorin ferrochelatase (EC 2.1.1.107, 1.3.1.76, 4.99.1.4), encoded by SA35_RS18045 or SA35_RS21225.
- S-Adenosyl-L-methionine + cobalt-precorrin 4 => S-Adenosyl-L-homocysteine + cobalt-precorrin 5 + H+ in the cytosol. precorrin-4 C11-methyltransferase (EC 2.1.1.133), no gene assigned.
- S-Adenosyl-L-methionine + cobalt-precorrin 5 + H2O => Acetaldehyde + S-Adenosyl-L-homocysteine + cobalt-precorrin 6 + H+ in the cytosol. precorrin-5 C1-methyltransferase (EC 2.1.1.-), no gene assigned.
- cobalt-precorrin 6 + H+ + NADPH => cobalt-dihydro-precorrin 6 + NADP+ in the cytosol. precorrin-6A reductase (EC 1.3.1.54), encoded by 1265669.3.2500_15.peg.
- 2 S-Adenosyl-L-methionine + cobalt-dihydro-precorrin 6 => 2 S-Adenosyl-L-homocysteine + CO2 + cobalt-precorrin 8 + H+ in the cytosol. precorrin-6Y C5,15-methyltransferase (decarboxylating) (EC 2.1.1.132), encoded by 1265669.3.2505.peg.
- cobalt-precorrin 8 <=> Cobyrinate in the cytosol. precorrin-8X methylmutase (EC 5.4.1.2), encoded by 1265669.3.2507_24.peg.
- 2 ATP + Cobyrinate + 2 L-glutamine + H2O => 2 ADP + Cob(II)yrinate a,c diamide + 2 L-glutamate + H+ + Diphosphate in the cytosol. Cob(II)yrinate a,c-diamide synthase (glutamine-hydrolysing) (EC 6.3.1.-), encoded by 1265669.3.2509_27.peg.
- 2 Cob(II)yrinate a,c diamide + NADH => 2 Cob(I)yrinate a,c diamide + H+ + NAD+ in the cytosol. cob(II)yrinic acid a,c-diamide reductase (EC 1.16.8.1), no gene assigned.
- ATP + Cob(I)yrinate a,c diamide + H+ => Adenosyl cobyrinate diamide + triphosphate(5-) in the cytosol. cob(I)yrinic acid a,c-diamide adenosyltransferase (EC 2.5.1.17), encoded by 1265669.3.2524_31.peg or 1265669.3.3859_31.peg.
- Adenosyl cobyrinate diamide + 4 ATP + 4 L-glutamine + 4 H2O => adenosyl-cobyric acid + 4 ADP + 4 L-glutamate + 4 H+ + 4 phosphate in the cytosol. adenosylcobyric acid synthase (glutamine-hydrolysing) (EC 6.3.5.10), encoded by 1265669.3.2493.peg.
- adenosyl-cobyric acid + 1-Aminopropan-2-ol + ATP => Adenosyl cobinamide + ADP + H+ + phosphate in the cytosol. adenosylcobinamide-phosphate synthase (EC 6.3.1.10), encoded by 1265669.3.799.peg.
- adenosyl-cobyric acid + D-1-Aminopropan-2-ol O-phosphate + ATP => Adenosyl cobinamide phosphate + ADP + H+ + phosphate in the cytosol. adenosylcobinamide-phosphate synthase (EC 6.3.1.10), encoded by 1265669.3.2508.peg.
- S-Adenosyl-L-methionine + Cobalt-precorrin-5b => S-Adenosyl-L-homocysteine + cobalt-precorrin 6 in the cytosol. Precorrin-5 C1-methyltransferase, step 2, encoded by 1265669.3.2506_13.peg.
- 2 S-Adenosyl-L-methionine + Coproporphyrinogen III => 2 CO2 + 2 5-Deoxyadenosine + 2 L-methionine + Protoporphyrinogen IX in the cytosol. Oxygen Independent coproporphyrinogen-III oxidase (EC 1.3.99.22), encoded by SA35_RS22030.
- 3 Fumarate + Protoporphyrinogen IX => Protoporphyrin + 3 Succinate in the cytosol. protoporphyrinogen oxidase (anaerobic) (EC 1.3.3.4), encoded by SA35_RS26270.
- ATP + L-threonine => ADP + H+ + L-Threonine O-3-phosphate in the cytosol. L threonine kinase (EC 2.7.1.177), no gene assigned.
- H+ + L-Threonine O-3-phosphate => D-1-Aminopropan-2-ol O-phosphate + CO2 in the cytosol. threonine-phosphate decarboxylase (EC 4.1.1.81), encoded by 1265669.3.1384.peg.
- S-Adenosyl-L-methionine + Precorrin 3B => S-Adenosyl-L-homocysteine + 3 H+ + Precorrin 4 in the cytosol. precorrin-3B C17-methyltransferase (EC 2.1.1.131), encoded by 1265669.3.2501_9.peg or 1265669.3.2502_9.peg.
- S-Adenosyl-L-methionine + Precorrin 4 => S-Adenosyl-L-homocysteine + H+ + Precorrin 5 in the cytosol. precorrin-4 C11-methyltransferase (EC 2.1.1.133), encoded by 1265669.3.2503.peg.
- H+ + NADPH + Precorrin 6A => NADP+ + Precorrin 6B in the cytosol. precorrin-6A reductase (EC 1.3.1.54), encoded by 1265669.3.2500_15.peg.
- 2 S-Adenosyl-L-methionine + Precorrin 6B => 2 S-Adenosyl-L-homocysteine + CO2 + 2 H+ + Precorrin 8 in the cytosol. precorrin-6Y C5,15-methyltransferase (decarboxylating) (EC 2.1.1.132), encoded by 1265669.3.2504_17.peg.
- H+ + Precorrin 8 => Hydrogenobyrinate in the cytosol. precorrin-8X methylmutase (EC 5.4.1.2), encoded by 1265669.3.2507_24.peg.
- 2 ATP + 2 L-glutamine + H2O + Hydrogenobyrinate => 2 ADP + 2 L-glutamate + H+ + Hydrogenobyrinate a,c diamide + Diphosphate in the cytosol. Hydrogenobyrinate  <=> Hydrogenobyrinate a,c diamide (EC 6.3.5.9, 6.3.5.11), encoded by 1265669.3.2509_27.peg.
- N1-(5-Phospho-alpha-D-ribosyl)-5,6-dimethylbenzimidazole + H2O => phosphate + N1-(alpha-D-ribosyl)-5,6-dimethylbenzimidazole in the cytosol. alpha-ribazole 5-phosphate phosphatase (EC 3.1.3.-), encoded by SA35_RS13115.

Genes: 1265669.3.2492_35.peg, 1265669.3.799.peg, 1265669.3.2508.peg, 1265669.3.2493.peg, SA35_RS18010, WP_000951827.1, SA35_RS09585, 1265669.3.2491_37.peg, SA35_RS24155, SA35_RS18185, 1265669.3.2501_9.peg, 1265669.3.2502_9.peg, 1265669.3.2506_13.peg, 1265669.3.2505.peg, 1265669.3.2500_15.peg, 1265669.3.2507_24.peg, SA35_RS22030, 1265669.3.2524_31.peg, 1265669.3.3859_31.peg, 1265669.3.2509_27.peg, SA35_RS21225, 1265669.3.2503.peg, 1265669.3.2498.peg, 1265669.3.2504_17.peg, SA35_RS26270, SA35_RS13115, 1265669.3.2499_3.peg, 1265669.3.3206_1.peg, SA35_RS18045, 1265669.3.1384.peg